AGORA2 Escherichia coli NA114: Aminosugar metabolism
Organism: Escherichia coli NA114
18 reactions and 33 genes.

1. N-Acetylneuraminate lyase (ACNML), EC 4.1.3.3
   N-acetylneuraminate => N-acetyl-D-mannosamine + Pyruvate  (cytosol)
   Genes: (WP_001149834.1 or ECNA114_RS20230 or ECNA114_RS26035 or WP_000224714.1) or (ECNA114_RS26035 or WP_000224714.1 or ECNA114_RS20230 or WP_001149834.1)

2. N-Acetyl-D-Mannosamine Kinase (AMANK), EC 2.7.1.60
   N-acetyl-D-mannosamine + ATP => N-acetyl-D-mannosamine 6-phosphate(2-) + ADP + H+  (cytosol)
   Genes: WP_000629094.1 or WP_000209057.1 or ECNA114_RS20215 or ECNA114_RS26040

3. N-acetylmannosamine 6-phosphate epimerase (AMANAPEr), EC 5.1.3.9
   N-acetyl-D-mannosamine 6-phosphate(2-) <=> N-acetyl-D-glucosamine 6-phosphate(2-)  (cytosol)
   Genes: ECNA114_RS20220

4. Phosphoacetylglucosamine Mutase (ACGAMPM), EC 5.4.2.3
   N-acetyl-D-glucosamine 6-phosphate(2-) <=> N-Acetyl-D-glucosamine 1-phosphate  (cytosol)
   Genes: WP_000816460.1 or ECNA114_RS06920 or WP_000090646.1

5. UDP-N-Acetylglucosamine Diphosphorylase (UAGDP), EC 2.7.7.23
   N-Acetyl-D-glucosamine 1-phosphate + H+ + UTP => Diphosphate + UDP-N-acetyl-alpha-D-glucosamine(2-)  (cytosol)
   Genes: 1033813.3.3915_5_4.peg

6. UDP-N-acetylglucosamine 2-epimerase (UAG2E), EC 5.1.3.14
   UDP-N-acetyl-alpha-D-glucosamine(2-) <=> UDP-N-acetyl-D-mannosamine  (cytosol)
   Genes: ECNA114_RS22110 or WP_000866670.1

7. UDP-N-acetyl-D-mannosamine oxidoreductase (UACMAMO), EC 1.1.1.336
   H2O + 2 NAD+ + UDP-N-acetyl-D-mannosamine => 3 H+ + 2 NADH + UDP-N-acetyl-D-mannosaminouronate  (cytosol)
   Genes: WP_000006608.1 or ECNA114_RS22115

8. UDP-N-acetyl-D-glucosamine 2-epimerase (Hydrolysis) (UAG2EMA), EC 3.2.1.183, 5.1.3.14, 5.1.3.7
   H2O + UDP-N-acetyl-alpha-D-glucosamine(2-) <=> N-acetyl-D-mannosamine + H+ + UDP  (cytosol)
   Genes: ECNA114_RS22110 or WP_000866670.1

9. N-Acetyl-D-mannosamine 6-phosphate hydrolase (AMAPH)
   N-acetyl-D-mannosamine + phosphate <=> N-acetyl-D-mannosamine 6-phosphate(2-) + H2O  (cytosol)
   Genes: WP_001296149.1

10. UDP-N-Acetylglucosamine 4-Epimerase (UAG4E), EC 5.1.3.7
   UDP-N-acetyl-alpha-D-glucosamine(2-) <=> UDP-N-acetyl-D-galactosamine(2-)  (cytosol)
   Genes: ECNA114_RS00775 or (WP_001265440.1 or ECNA114_RS00775)

11. UDP-N-acetylglucosamine acyltransferase (UAGAAT), EC 2.3.1.129
   (R)-3-Hydroxytetradecanoyl-[acyl-carrier protein] + UDP-N-acetyl-alpha-D-glucosamine(2-) <=> acyl carrier protein + UDP-3-O-(3-hydroxytetradecanoyl)-N-acetylglucosamine  (cytosol)
   Genes: WP_000565966.1 or ECNA114_RS08070

12. UDP-N-acetylglucosamine 1-carboxyvinyltransferase (EC 2.5.1.7) (UAGCVT_r)
   Phosphoenolpyruvate + UDP-N-acetyl-alpha-D-glucosamine(2-) <=> phosphate + UDP-N-acetyl-3-O-(1-carboxyvinyl)-D-glucosamine  (cytosol)
   Genes: ECNA114_RS20075 or WP_000357259.1

13. N-Acetylglucosamine-6-Phosphate Deacetylase (AGDC), EC 3.5.1.25
   N-acetyl-D-glucosamine 6-phosphate(2-) + H2O => Acetate + D-Glucosamine 6-phosphate  (cytosol)
   Genes: ECNA114_RS01250 or WP_000271154.1 or WP_001296436.1

14. Glucosamine-6-Phosphate Deaminase (G6PDA), EC 3.5.99.6
   D-Glucosamine 6-phosphate + H2O => D-Fructose 6-phosphate + Ammonium  (cytosol)
   Genes: WP_000766877.1 or WP_001237072.1 or ECNA114_RS01245

15. Glutamine-Fructose-6-Phosphate Transaminase (GF6PTA), EC 2.6.1.16
   D-Fructose 6-phosphate + L-glutamine => D-Glucosamine 6-phosphate + L-glutamate  (cytosol)
   Genes: 1033813.3.3914.peg

16. Hexosaminidase (AHEXASE3), EC 3.2.1.52
   N,N-diacetylchitobiose + H2O <=> 2 N-acetyl-D-glucosamine  (cytosol)
   Genes: WP_000529298.1

17. UDPglucosamine 4-epimerase (G4E)
   UDP-glucosamine <=> UDP-galactosamine  (cytosol)
   Genes: WP_001265440.1 or ECNA114_RS00775

18. Hexokinase (D-Glucosamine:ATP) (HEX10), EC 2.7.1.1, 2.7.1.8
   ATP + D-Glucosamine => ADP + D-Glucosamine 6-phosphate + H+  (cytosol)
   Genes: ECNA114_RS13250

Genes: WP_000816460.1, ECNA114_RS06920, WP_000090646.1, WP_001149834.1, ECNA114_RS20230, ECNA114_RS26035, WP_000224714.1, ECNA114_RS01250, WP_000271154.1, WP_001296436.1, WP_000529298.1, ECNA114_RS20220, WP_000629094.1, WP_000209057.1, ECNA114_RS20215, ECNA114_RS26040, WP_001296149.1, WP_001265440.1, ECNA114_RS00775, WP_000766877.1, WP_001237072.1, ECNA114_RS01245, 1033813.3.3914.peg, ECNA114_RS13250, WP_000006608.1, ECNA114_RS22115, ECNA114_RS22110, WP_000866670.1, WP_000565966.1, ECNA114_RS08070, ECNA114_RS20075, WP_000357259.1, 1033813.3.3915_5_4.peg